Cofactor and Prosthetic Group Biosynthesis in Bordetella holmesii ATCC 51541
Subsystem of KBase model GCF_000612485.1, a genome-scale metabolic model of Bordetella holmesii ATCC 51541. It holds 4 reactions and 5 genes.
The model file names no subsystems; reactions are grouped by the subsystem or pathway that their identifiers have in BiGG, VMH, KEGG or MetaCyc, so a group may be only a fragment of its pathway.

1. Biotin synthase (rxn08180_c0), EC 2.8.1.6
   S-Adenosyl-L-methionine + S + Dethiobiotin → L-Methionine + H+ + BIOT + 5'-Deoxyadenosine  (cytosol)
   Genes: D560_RS13520

2. 2C-methyl-D-erythritol 2,4 cyclodiphosphate dehydratase (rxn05293_c0)
   NADH + H+ + 2-C-methyl-D-erythritol2-4-cyclodiphosphate → H2O + NAD + 1-Hydroxy-2-methyl-2-butenyl 4-diphosphate  (cytosol)
   Genes: D560_RS03115

3. thiazole phosphate synthesis (rxn09310_c0)
   ATP + L-Tyrosine + L-Cysteine + 1-deoxy-D-xylulose5-phosphate → H2O + CO2 + PPi + AMP + L-Alanine + 2 H+ + 4-Methyl-5--2-phosphoethyl-thiazole + 4-Hydroxy-benzylalcohol  (cytosol)
   Genes: D560_RS08590 and D560_RS05155 and D560_RS02690

4. S-adenosylmethione:2-demethylmenaquinone methyltransferase (rxn10094_c0)
   S-Adenosyl-L-methionine + 2-Demethylmenaquinone 8 → S-Adenosyl-homocysteine + H+ + Menaquinone 8  (cytosol)